AGORA2 Escherichia coli UMNK88: Pentose and glucuronate interconversions
Organism: Escherichia coli UMNK88
17 reactions and 16 genes.

1. arabinose-5-phosphate isomerase, EC 5.3.1.13
   D-ribulose 5-phosphate(2-) <=> D-Arabinose 5-phosphate  (cytosol)
   Genes: UMNK88_RS19675

2. D-arabitol dehydrogenase, EC 1.1.1.11
   D-Arabitol + Nicotinamide adenine dinucleotide <=> proton + Nicotinamide adenine dinucleotide - reduced + D-xylulose  (cytosol)
   Genes: UMNK88_RS13085

3. xylose isomerase, EC 5.3.1.5
   aldehydo-D-xylose <=> D-xylulose  (cytosol)
   Genes: UMNK88_RS21610

4. altronate hydrolase, EC 4.2.1.7
   D-Altronate => 2-Dehydro-3-deoxy-D-gluconate + Water  (cytosol)
   Genes: UMNK88_RS19150

5. 2-dehydro-3-deoxygluconokinase, EC 2.7.1.178, 2.7.1.45
   2-Dehydro-3-deoxy-D-gluconate + ATP => 2-Dehydro-3-deoxy-D-gluconate 6-phosphate + ADP + proton  (cytosol)
   Genes: UMNK88_RS21385

6. L-arabinose isomerase, EC 5.3.1.4
   L-arabinose <=> L-Ribulose  (cytosol)
   Genes: UMNK88_RS00315

7. glucuronate isomerase (D-glucuronate), EC 5.3.1.12
   D-glucuronate <=> D-Fructuronate  (cytosol)
   Genes: UMNK88_RS19155

8. Mannonate oxidoreductase, EC 1.1.1.57
   D-Mannonate + Nicotinamide adenine dinucleotide <=> D-Fructuronate + proton + Nicotinamide adenine dinucleotide - reduced  (cytosol)
   Genes: UMNK88_RS09710 or UMNK88_RS25995

9. glucuronate isomerase (D-galacturonate), EC 5.3.1.12
   D-Galacturonate <=> D-Tagaturonate  (cytosol)
   Genes: UMNK88_RS19155

10. tagaturonate reductase, EC 1.1.1.58
   D-Altronate + Nicotinamide adenine dinucleotide <=> proton + Nicotinamide adenine dinucleotide - reduced + D-Tagaturonate  (cytosol)
   Genes: UMNK88_RS09570

11. D-mannonate hydrolyase, EC 4.2.1.8
   D-Mannonate => 2-Dehydro-3-deoxy-D-gluconate + Water  (cytosol)
   Genes: UMNK88_RS25990

12. L-ribulose-5-phosphate 3-epimerase, EC 5.1.3.22, 5.-.-.-
   L-Ribulose 5-phosphate <=> L-Xylulose 5-phosphate  (cytosol)
   Genes: 696406.3.4068_38.peg

13. L-ribulose-phosphate 4-epimerase, EC 5.1.3.4
   L-Ribulose 5-phosphate <=> D-xylulose 5-phosphate(2-)  (cytosol)
   Genes: UMNK88_RS00310

14. ribitol dehydrogenase, EC 1.1.1.56
   Nicotinamide adenine dinucleotide + D-ribitol <=> proton + Nicotinamide adenine dinucleotide - reduced + D-ribulose  (cytosol)
   Genes: UMNK88_RS13100

15. Rhamnulokinase, EC 2.7.1.5
   ATP + L-xylulose <=> ADP + proton + L-Xylulose 1-phosphate  (cytosol)
   Genes: UMNK88_RS23525

16. 3-Dehydro-L-gulonate:NAD+ 2-oxidoreductase, EC 1.1.1.130
   3-dehydro-L-gulonate + Nicotinamide adenine dinucleotide phosphate <=> (4R,5S)-4,5,6-trihydroxy-2,3-dioxohexanoate + proton + Nicotinamide adenine dinucleotide phosphate - reduced  (cytosol)
   Genes: UMNK88_RS21665

17. 2,3 dioxo-L-gulonate reductase, EC 1.1.1.-
   (4R,5S)-4,5,6-trihydroxy-2,3-dioxohexanoate + proton + Nicotinamide adenine dinucleotide - reduced => 3-dehydro-L-gulonate + Nicotinamide adenine dinucleotide  (cytosol)
   Genes: UMNK88_RS21665

Genes: UMNK88_RS21665, UMNK88_RS19675, UMNK88_RS13085, UMNK88_RS19150, UMNK88_RS00315, UMNK88_RS21385, UMNK88_RS19155, UMNK88_RS09710, UMNK88_RS25995, UMNK88_RS25990, 696406.3.4068_38.peg, UMNK88_RS00310, UMNK88_RS13100, UMNK88_RS23525, UMNK88_RS09570, UMNK88_RS21610